One subsystem of 1307.4627 (emmamglass/PATHGENN), a genome-scale metabolic model of Streptococcus suis: 4 reactions and 6 genes.
The model file names no subsystems; reactions are grouped by the subsystem or pathway that their identifiers have in BiGG, VMH, KEGG or MetaCyc, so a group may be only a fragment of its pathway.
Gene identifiers with a prefix, such as sjp:SJA_C1, appear to be sequence matches in KEGG and can belong to other species.

1. 4-Glutathionyl Cyclophosphamide Hydrolase, EC 2.5.1.18
   Aldophosphamide + GSH ⇌ 4-Glutathionyl cyclophosphamide + H2O  (cytosol)
   Genes: sjp:SJA_C1-19860 or sas:SAS0873 or sar:SAR0971

2. 2-phenyl-1,3-propanediol monocarbamate:NAD+ oxidoreductase, EC 1.1.1.1
   2-Phenyl-1,3-propanediol monocarbamate + NAD ⇌ 3-Carbamoyl-2-phenylpropionaldehyde + NADH + H+  (cytosol)
   Genes: lpl:lp_0082 or sst:SSUST3_0283 or ssi:SSU1217

3. 4-hydroxy-5-phenyltetrahydro-1,3-oxazin-2-one:NAD+ oxidoreductase, EC 1.1.1.1
   4-Hydroxy-5-phenyltetrahydro-1,3-oxazin-2-one + NAD → 5-Phenyl-1,3-oxazinane-2,4-dione + NADH + H+  (cytosol)
   Genes: lpl:lp_0082 or sst:SSUST3_0283 or ssi:SSU1217

4. alcophosphamide:NAD+ oxidoreductase, EC 1.1.1.1
   NADH + H+ + Aldophosphamide ⇌ Alcophosphamide + NAD  (cytosol)
   Genes: lpl:lp_0082 or sst:SSUST3_0283 or ssi:SSU1217

Genes: sjp:SJA_C1-19860, sas:SAS0873, sar:SAR0971, lpl:lp_0082, sst:SSUST3_0283, ssi:SSU1217

Subsystem: Drug metabolism - cytochrome P450